Path2Models BMID000000141586: Nitrogen metabolism
Organism: Acetobacter pasteurianus IFO 3283-07
12 reactions and 12 genes.
The model assigns no subsystems; reactions are grouped by the KEGG pathway of their KEGG reaction, so a group may be only a fragment of its pathway. Arrows are two-way because the pipeline did not curate directions.

1. L-Glutamate:ammonia ligase (ADP-forming), EC 6.3.1.2
   H(+) + L-glutamine zwitterion + ADP + phosphate ⇌ NH4(+) + ATP + L-glutamate  (intracellular)
   Genes: APA07_06310
   KEGG R00253

2. L-Glutamate:NADP+ oxidoreductase (transaminating), EC 1.4.1.13
   H(+) + 2-oxoglutarate + L-glutamine zwitterion + NADPH ⇌ NADP(+) + 2 L-glutamate  (intracellular)
   Genes: APA07_19810 or APA07_19820 or APA07_21620 or APA07_19530 or APA07_19540 or APA07_20750 or APA07_17360
   KEGG R00114

3. L-glutamate:NAD+ oxidoreductase (transaminating), EC 1.4.1.14
   H(+) + NADH(2-) + 2-oxoglutarate + L-glutamine zwitterion ⇌ NAD(+) + 2 L-glutamate  (intracellular)
   Genes: APA07_19810 or APA07_19820 or APA07_21620 or APA07_19530 or APA07_19540 or APA07_20750 or APA07_17360
   KEGG R00093

4. L-glutamate:NAD+ oxidoreductase (deaminating), EC 1.4.1.2, 1.4.1.3, 1.4.1.4
   H2O + NAD(+) + L-glutamate ⇌ H(+) + NADH(2-) + NH4(+) + 2-oxoglutarate  (intracellular)
   Genes: APA07_19530 or APA07_19540 or APA07_19810 or APA07_19820 or APA07_20750 or APA07_21620
   KEGG R00243

5. L-Glutamate:NADP+ oxidoreductase (deaminating), EC 1.4.1.13, 1.4.1.2, 1.4.1.3, 1.4.1.4
   H2O + NADP(+) + L-glutamate ⇌ H(+) + NH4(+) + 2-oxoglutarate + NADPH  (intracellular)
   Genes: APA07_19530 or APA07_19540 or APA07_19810 or APA07_19820 or APA07_20750 or APA07_21620
   KEGG R00248

6. Formamide amidohydrolase, EC 3.5.1.49
   formamide + H2O ⇌ NH4(+) + formate  (intracellular)
   Genes: APA07_01550
   KEGG R00524

7. NIRBD-RXN.c, EC 1.6.6.-, 1.7.1.4
   5 H(+) + 3 NADH(2-) + nitrite ⇌ NH4(+) + 2 H2O + 3 NAD(+)  (intracellular)
   Genes: APA07_42110
   KEGG R00787

8. Nitrite reductase (NAD(P)H), EC 1.7.1.4
   5 H(+) + nitrite + 3 NADPH ⇌ NH4(+) + 2 H2O + 3 NADP(+)  (intracellular)
   Genes: APA07_42110
   KEGG R00789

9. Ammonia:ferredoxin oxidoreductase, EC 1.7.7.1
   7 H(+) + nitrite + 6 reduced ferredoxin ⇌ NH4(+) + 6 oxidized ferredoxin + 2 H2O  (intracellular)
   Genes: APA07_42110
   KEGG R00790

10. ammonia:ferricytochrome-c oxidoreductase, EC 1.7.2.2
   6 H(+) + nitrite + 6 ferrocytochrome c ⇌ NH4(+) + 2 H2O + 6 ferricytochrome c  (intracellular)
   Genes: APA07_42110
   KEGG R05712

11. ethylnitronate:oxygen 2-oxidoreductase (nitrite-forming), EC 1.13.12.16
   H(+) + nitrite + H2O + flavin mononucleotide + acetaldehyde ⇌ FMNH2 + nitroethane + dioxygen  (intracellular)
   Genes: APA07_15140
   KEGG R00025

12. carbonate hydro-lyase (carbon-dioxide-forming), EC 1.6.5.4, 4.2.1.1
   H(+) + bicarbonate ⇌ CO(2) + H2O  (intracellular)
   Genes: APA07_06410
   KEGG R00132, R10092

Genes: APA07_19810, APA07_19820, APA07_21620, APA07_19530, APA07_19540, APA07_20750, APA07_17360, APA07_06310, APA07_01550, APA07_15140, APA07_42110, APA07_06410